SRR9219960.asm1 (Gibbons-Lab/2021_microbiome_course_data): Propanoate metabolism
Organism: an organism or community that the file does not name
4 reactions and 2 genes.
The model file names no subsystems; reactions are grouped by the subsystem or pathway that their identifiers have in BiGG, VMH, KEGG or MetaCyc, so a group may be only a fragment of its pathway.

1. APAT_1
   ATP + Propionate (n-C3:0) <=> Propionyladenylate + Diphosphate  (cytosol)
   Genes: k141_123_5

2. PACPT_1
   Coenzyme A + Propionyladenylate <=> AMP + Propanoyl-CoA  (cytosol)
   Genes: k141_123_5

3. Propionyl-CoA carboxylase, EC 6.4.1.3
   ATP + Bicarbonate + Propanoyl-CoA => ADP + H+ + (S)-Methylmalonyl-CoA + Phosphate  (cytosol)
   Genes: k141_49_34

4. (S)-Methylmalonate semialdehyde:NAD+ oxidoreductase (CoA-propanoylating), EC 1.2.1.27
   Coenzyme A + (S)-Methylmalonate semialdehyde + Nicotinamide adenine dinucleotide => CO2 + Nicotinamide adenine dinucleotide - reduced + Propanoyl-CoA  (cytosol)

Genes: k141_123_5, k141_49_34